One subsystem of Serinicoccus-marinus (paromita98/RECONSTRUCTION-OF-GENOME-SCALE-METABOLIC-MODEL), a genome-scale metabolic model of Serinicoccus marinus: 8 reactions.

reaction | equation | compartment | EC | gene rule | PMID
Aromatic alcohol:NAD+ oxidoreductase | NAD + Phenylcarbinol <=> H+ + NADH + Benzaldehyde | cytosol | 1.1.1.90 | - | -
cyclohexanol:NAD+ oxidoreductase | H+ + NADH + Cyclohexanone <=> NAD + Hexalin | cytosol | 1.1.1.90 | - | -
Phenylethylalcohol:NAD+ oxidoreductase | NAD + 2-phenylethanol <=> H+ + NADH + alpha-Tolualdehyde | cytosol | 1.1.1.1 | - | -
4-Hydroxyphenylethanol:NAD+ oxidoreductase | NAD + Tyrosol <=> H+ + NADH + 4-Hydroxyphenylacetaldehyde | cytosol | 1.1.1.1 | - | -
p-Cumic alcohol:NAD+ oxidoreductase | NAD + p-Cumic alcohol <=> H+ + NADH + Cuminaldehyde | cytosol | 1.1.1.90 | - | -
4-Methylbenzyl alcohol:NAD+ oxidoreductase | NAD + 4-Tolylcarbinol <=> H+ + NADH + p-Tolualdehyde | cytosol | 1.1.1.90 | - | -
Benzyl alcohol dehydrogenase | NAD + 3-methylbenzylalcohol <=> H+ + NADH + m-Tolualdehyde | cytosol | 1.1.1.90 | - | -
rxn03650 | NAD + 2-Methylbenzyl alcohol <=> H+ + NADH + o-Tolualdehyde | cytosol | 1.1.1.90 | - | -

Subsystem: salicortin biosynthesis